One subsystem of Path2Models BMID000000141220, a genome-scale metabolic model of Escherichia coli O81 (strain ED1a): 38 reactions and 50 genes.
The model assigns no subsystems; reactions are grouped by the KEGG pathway of their KEGG reaction, so a group may be only a fragment of its pathway. Arrows are two-way because the pipeline did not curate directions.

reaction | equation | compartment | EC | gene rule | PMID
ATP:L-aspartate 4-phosphotransferase | ATP + L-aspartate(1-) <-> 4-phosphonato-L-aspartic acid(2-) + ADP | intracellular | 2.7.2.4 | ECED1_0001 or ECED1_4643 or ECED1_4739 or MetaCyc_GJCU_4786_MONOMER | -
L-Aspartate-4-semialdehyde:NADP+ oxidoreductase (phosphorylating) | H(+) + 4-phosphonato-L-aspartic acid(2-) + NADPH <-> L-aspartate 4-semialdehyde + NADP(+) + phosphate | intracellular | 1.2.1.11 | ECED1_4108 or MetaCyc_GJCU_4152_MONOMER | -
L-Homoserine:NAD+ oxidoreductase | H(+) + NADH(2-) + L-aspartate 4-semialdehyde <-> L-homoserine zwitterion + NAD(+) | intracellular | 1.1.1.3 | ECED1_0001 or ECED1_4643 | -
L-homoserine:NADP+ oxidoreductase | H(+) + L-aspartate 4-semialdehyde + NADPH <-> L-homoserine zwitterion + NADP(+) | intracellular | 1.1.1.3 | ECED1_0001 or ECED1_4643 or MetaCyc_GJCU_1_MONOMER or MetaCyc_GJCU_4686_MONOMER | -
Succinyl-CoA:L-homoserine O-succinyltransferase | CoA + O-succinyl-L-homoserinate(1-) <-> L-homoserine zwitterion + succinyl-CoA(5-) | intracellular | 2.3.1.46 | ECED1_4720 | -
Methylthioadenosine methylthioribohydrolase | adenine + 5-S-methyl-5-thio-alpha-D-ribofuranose <-> 5'-S-methyl-5'-thioadenosine + H2O | intracellular | 3.2.2.16, 3.2.2.9 | ECED1_0166 | -
S-adenosylmethioninamine:putrescine 3-aminopropyltransferase | H(+) + spermidine(3+) + 5'-S-methyl-5'-thioadenosine <-> putrescine + S-adenosylmethioninaminium | intracellular | 2.5.1.16 | ECED1_0125 or MetaCyc_GJCU_130_MONOMER | -
S-adenosyl-L-methionine carboxy-lyase [(5-deoxy-5-adenosyl)(3-aminopropyl)methylsulfonium-forming] | H(+) + S-adenosyl-L-methionine <-> CO(2) + S-adenosylmethioninaminium | intracellular | 4.1.1.50 | ECED1_0124 or MetaCyc_GJCU_129_MONOMER | -
S-adenosylmethioninamine:spermidine 3-aminopropyltransferase | H(+) + 5'-S-methyl-5'-thioadenosine + spermine(4+) <-> spermidine(3+) + S-adenosylmethioninaminium | intracellular | 2.5.1.16, 2.5.1.22 | ECED1_0125 | -
L-cystathionine L-homocysteine-lyase (deaminating; pyruvate-forming) | H2O + L-cystathionine dizwitterion <-> homocysteine zwitterion + NH4(+) + pyruvate | intracellular | 4.4.1.8 | ECED1_1822 or ECED1_3270 or ECED1_3658 or MetaCyc_GJCU_1842_MONOMER or MetaCyc_GJCU_3700_MONOMER | -
5-Methyltetrahydrofolate:L-homocysteine S-methyltransferase | L-methionine zwitterion + (6S)-5,6,7,8-tetrahydrofolate <-> homocysteine zwitterion + 5-methyltetrahydrofolate(2-) | intracellular | 2.1.1.13, 2.1.1.14 | ECED1_4725 or ECED1_4514 or MetaCyc_GJCU_4772_MONOMER | -
5-Methyltetrahydropteroyltri-L-glutamate:L-homocysteine S-methyltransferase | homocysteine zwitterion + 5-methyltetrahydropteroyltri-L-glutamate(4-) <-> tetrahydropteroyltri-L-glutamate(4-) + L-methionine zwitterion | intracellular | 2.1.1.14 | ECED1_4514 or ECED1_4725 or MetaCyc_GJCU_4560_MONOMER | -
R07396 | 4-methylthio-2-oxobutanoate + L-glutamate <-> 2-oxoglutarate + L-methionine zwitterion | intracellular | 2.6.1.2, 2.6.1.42, 2.6.1.5, 2.6.1.57, 2.6.1.6, 2.6.1.73 | ECED1_4768 | -
L-cysteate:2-oxoglutarate aminotransferase | 2-oxoglutarate + L-cysteate(1-) <-> 3-sulfonatopyruvate(2-) + L-glutamate | intracellular | 2.6.1.1 | ECED1_0958 or MetaCyc_GJCU_973_MONOMER | -
3-sulfino-L-alanine:2-oxoglutarate aminotransferase | 2-oxoglutarate + 3-sulfino-L-alanine <-> 3-sulfinyl-pyruvate + L-glutamate | intracellular | 2.6.1.-, 2.6.1.1 | ECED1_0958 | -
L-Cysteine:2-oxoglutarate aminotransferase | 2-oxoglutarate + L-cysteine zwitterion <-> 3-mercaptopyruvate + L-glutamate | intracellular | 2.6.1.1, 2.6.1.3 | ECED1_0958 | -
3-Mercaptopyruvate:cyanide sulfurtransferase | pyruvate + trioxidosulfanidosulfate(1-) <-> 3-mercaptopyruvate + HSO(3)(-) | intracellular | 2.8.1.2 | ECED1_1959 or ECED1_2952 | -
L-cysteine:2-oxoglutarate aminotransferase | 2-oxoglutarate + L-cysteine zwitterion <-> 3-mercaptopyruvate + glutamate(1-) | intracellular | 2.6.1.1 | ECED1_0958 | -
O-acetyl-L-homoserine acetate-lyase (L-homocysteine forming) | H(+) + thioredoxin + trioxidosulfanidosulfate(1-) + O-acetyl-L-homoserine zwitterion <-> homocysteine zwitterion + thioredoxin disulfide + acetate + HSO(3)(-) | intracellular | 2.5.1.49 | ECED1_4642 | -
O3-acetyl-L-serine:hydrogen-sulfide 2-amino-2-carboxyethyltransferase | acetate + L-cysteine zwitterion <-> O-acetyl-L-serine zwitterion + hydrogen sulfide | intracellular | 2.5.1.47, 2.5.1.49, 2.5.1.65, 4.2.99.8 | ECED1_2858 or ECED1_2864 or MetaCyc_GJCU_2896_MONOMER or MetaCyc_GJCU_2902_MONOMER | -
acetyl-CoA:L-serine O-acetyltransferase | CoA + O-acetyl-L-serine zwitterion <-> acetyl-CoA(4-) + L-serine | intracellular | 2.3.1.30 | ECED1_4293 or MetaCyc_GJCU_4337_MONOMER | -
L-Serine hydro-lyase | 2-aminoacrylic acid + H2O <-> L-serine | intracellular | 4.3.1.17 | ECED1_2017 or ECED1_3250 or ECED1_3777 | -
O3-Acetyl-L-serine acetate-lyase (adding hydrogen sulfide) | H(+) + S-sulfo-L-cysteine + acetate <-> trioxidosulfanidosulfate(1-) + O-acetyl-L-serine zwitterion | intracellular | 2.5.1.47, 2.5.1.48 | ECED1_2864 or MetaCyc_GJCU_2896_MONOMER or MetaCyc_GJCU_2902_MONOMER | -
O4-succinyl-L-homoserine:hydrogen sulfide S-(3-amino-3-carboxypropyl)transferase | O-succinyl-L-homoserinate(1-) + hydrogen sulfide <-> homocysteine zwitterion + succinate(2-) | intracellular | 2.5.1.-, 2.5.1.48, 4.2.99.9 | ECED1_4642 | -
S-(5-deoxy-D-ribos-5-yl)-L-homocysteine homocysteine-lyase [(4S)-4,5-dihydroxypentan-2,3-dione-forming] | homocysteine zwitterion + (S)-4,5-dihydroxypentane-2,3-dione <-> S-(5-deoxy-D-ribos-5-yl)-L-homocysteine zwitterion | intracellular | 4.4.1.21 | ECED1_3141 or MetaCyc_GJCU_3175_MONOMER | -
S-Adenosyl-L-homocysteine homocysteinylribohydrolase | adenine + S-(5-deoxy-D-ribos-5-yl)-L-homocysteine zwitterion <-> S-adenosyl-L-homocysteine + H2O | intracellular | 3.2.2.9 | ECED1_0166 or MetaCyc_GJCU_168_MONOMER | -
S-Adenosyl-L-methionine:DNA (cytosine-5-)-methyltransferase | H(+) + a DNA 5-methylcytosine + S-adenosyl-L-homocysteine <-> DNA-Cytosines + S-adenosyl-L-methionine | intracellular | 2.1.1.37 | ECED1_2228 or MetaCyc_GJCU_2257_MONOMER | -
ATP:L-methionine S-adenosyltransferase | H2O + ATP + L-methionine zwitterion <-> diphosphate(3-) + S-adenosyl-L-methionine + phosphate | intracellular | 2.5.1.6 | ECED1_3405 or ECED1_3471 or MetaCyc_GJCU_3449_MONOMER or MetaCyc_GJCU_3514_MONOMER | -
S-Adenosyl-L-methionine:L-homocysteine S-methyltransferase | H(+) + S-adenosyl-L-homocysteine + L-methionine zwitterion <-> homocysteine zwitterion + S-adenosyl-L-methionine | intracellular | 2.1.1.-, 2.1.1.10 | ECED1_4514 or ECED1_4725 | -
Trimethylaminoacetate:L-homosysteine S-methyltransferase | homocysteine zwitterion + betaine <-> N,N-dimethylglycine zwitterion + L-methionine zwitterion | intracellular | 2.1.1.5 | ECED1_4514 or ECED1_4725 | -
L-Methionine:oxygen oxidoreductase (deaminating) | H2O + dioxygen + L-methionine zwitterion <-> NH4(+) + hydrogen peroxide + 4-methylthio-2-oxobutanoate | intracellular | 1.4.3.2 | ECED1_4768 | -
L-Cystine L-Cysteine-lyase (deaminating) | H2O + L-cystine zwitterion <-> NH4(+) + pyruvate + 3-disulfanyl-L-alanine zwitterion | intracellular | 4.4.1.1, 4.4.1.8 | ECED1_1822 or ECED1_3270 or ECED1_3658 | -
D-cysteine sulfide-lyase (deaminating; pyruvate-forming) | H2O + D-cysteine zwitterion <-> H(+) + NH4(+) + pyruvate + hydrogen sulfide | intracellular | 4.4.1.15 | ECED1_2184 or MetaCyc_GJCU_2211_MONOMER | -
L-Cysteine hydrogen-sulfide-lyase (deaminating; pyruvate-forming) | H2O + L-cysteine zwitterion <-> H(+) + NH4(+) + pyruvate + hydrogen sulfide | intracellular | 4.1.99.1, 4.4.1.1, 4.4.1.8 | ECED1_1822 or ECED1_3270 or ECED1_3658 | -
O-acetyl-L-homoserine:hydrogen sulfide S-(3-amino-3-carboxypropyl)transferase | O-acetyl-L-homoserine zwitterion + hydrogen sulfide <-> homocysteine zwitterion + acetate | intracellular | 2.5.1.49, 4.2.99.10, 4.2.99.8 | ECED1_4642 | -
O-Acetyl-L-homoserine succinate-lyase (adding cysteine) | H(+) + acetate + L-cystathionine dizwitterion <-> L-cysteine zwitterion + O-acetyl-L-homoserine zwitterion | intracellular | 2.5.1.48, 2.5.1.49, 4.2.99.9 | ECED1_4642 | -
O-Succinyl-L-homoserine succinate-lyase (adding cysteine) | H(+) + succinate(2-) + L-cystathionine dizwitterion <-> L-cysteine zwitterion + O-succinyl-L-homoserinate(1-) | intracellular | 2.5.1.48, 4.2.99.9 | ECED1_4642 or MetaCyc_GJCU_4685_MONOMER | -
O-Succinyl-L-homoserine succinate-lyase (deaminating; 2-oxobutanoate-forming) | H(+) + H2O + O-succinyl-L-homoserinate(1-) <-> 2 H(+) + NH4(+) + 2-oxobutanoate + succinate(2-) | intracellular | 2.5.1.48, 4.2.99.9 | ECED1_4642 or MetaCyc_GJCU_4685_MONOMER | -

Genes: ECED1_0001, ECED1_4643, ECED1_4739, MetaCyc_GJCU_4786_MONOMER, ECED1_4108, MetaCyc_GJCU_4152_MONOMER, MetaCyc_GJCU_1_MONOMER, MetaCyc_GJCU_4686_MONOMER, ECED1_4768, ECED1_0166, ECED1_0125, MetaCyc_GJCU_130_MONOMER, ECED1_0124, MetaCyc_GJCU_129_MONOMER, ECED1_4725, ECED1_4514, MetaCyc_GJCU_4772_MONOMER, ECED1_1822, ECED1_3270, ECED1_3658, MetaCyc_GJCU_1842_MONOMER, MetaCyc_GJCU_3700_MONOMER, MetaCyc_GJCU_4560_MONOMER, ECED1_3405, ECED1_3471, MetaCyc_GJCU_3449_MONOMER, MetaCyc_GJCU_3514_MONOMER, ECED1_2228, MetaCyc_GJCU_2257_MONOMER, ECED1_3141, MetaCyc_GJCU_3175_MONOMER, MetaCyc_GJCU_168_MONOMER, ECED1_4642, ECED1_2858, ECED1_2864, MetaCyc_GJCU_2896_MONOMER, MetaCyc_GJCU_2902_MONOMER, ECED1_4293, MetaCyc_GJCU_4337_MONOMER, ECED1_2017, ECED1_3250, ECED1_3777, ECED1_0958, MetaCyc_GJCU_973_MONOMER, ECED1_2184, MetaCyc_GJCU_2211_MONOMER, ECED1_1959, ECED1_2952, ECED1_4720, MetaCyc_GJCU_4685_MONOMER

Subsystem: Cysteine and methionine metabolism